One subsystem of MAGs_co_1157 (ParkinsonLab/ChickenGIT_modeling), a genome-scale metabolic model of an organism or community that the file does not name: 23 reactions and 3 genes.

1. 2,5-dioxopentanoate:NADP+ 5-oxidoreductase, EC 1.2.1.3, 1.1.1.70
   H2O + NADP + 2,5-Dioxopentanoate ⇌ 2 H+ + NADPH + 2-Oxoglutarate  (cytosol)
   Genes: MAGs_co_1157_fna6_9760_11157

2. Acetaldehyde:NAD+ oxidoreductase, EC 1.2.1.5
   H2O + NAD + Acetaldehyde → 2 H+ + NADH + Acetate  (cytosol)
   Genes: MAGs_co_1157_fna6_9766_11169

3. 3-aminopropanal:NAD+ oxidoreductase, EC 1.2.1.5
   2 H+ + NADH + beta-Alanine ⇌ H2O + NAD + 3-Aminopropanal  (cytosol)
   Genes: MAGs_co_1157_fna6_9766_11169

4. D-Glyceraldehyde:NAD+ oxidoreductase, EC 1.2.1.3, 1.1.1.70
   H2O + NAD + D-Glyceraldehyde → 2 H+ + NADH + Glycerate  (cytosol)
   Genes: MAGs_co_1157_fna6_9760_11157

5. 4-Aminobutyraldehyde:NAD+ oxidoreductase, EC 1.2.1.3, 1.1.1.70
   H2O + NADP + 4-Aminobutanal → 2 H+ + NADPH + GABA  (cytosol)
   Genes: MAGs_co_1157_fna6_9760_11157

6. 4-aminobutanal:NAD+ 1-oxidoreductase, EC 1.2.1.19, 1.5.1.35
   H2O + NAD + 4-Aminobutanal → 2 H+ + NADH + GABA  (cytosol)
   Genes: MAGs_co_1157_fna6_9766_11169

7. Indole-3-acetaldehyde:NAD+ oxidoreductase, EC 1.2.1.3, 1.1.1.70
   H2O + NAD + Indoleacetaldehyde ⇌ 2 H+ + NADH + Indoleacetate  (cytosol)
   Genes: MAGs_co_1157_fna6_9760_11157

8. 2-Propyn-1-al:NAD+ oxidoreductase, EC 1.2.1.3, 1.1.1.70
   H2O + NAD + 2-Propyn-1-al ⇌ 2 H+ + NADH + Propynoate  (cytosol)
   Genes: MAGs_co_1157_fna6_9760_11157

9. D-Glucuronolactone:NAD+ oxidoreductase, EC 1.2.1.3, 1.1.1.70
   2 H2O + NAD + Glucurone → 3 H+ + NADH + D-Glucarate  (cytosol)
   Genes: MAGs_co_1157_fna6_9760_11157

10. 4-Trimethylammoniobutanal:NAD+ 1-oxidoreductase, EC 1.2.1.3, 1.1.1.70
   H2O + NAD + 4-Trimethylammoniobutanal ⇌ 2 H+ + NADH + gamma-butyrobetaine  (cytosol)
   Genes: MAGs_co_1157_fna6_9760_11157

11. 3,4-Dihydroxyphenylacetaldehyde:NAD+ oxidoreductase, EC 1.2.1.29
   H2O + NAD + Protocatechuatealdehyde ⇌ 2 H+ + NADH + Homoprotocatechuate  (cytosol)
   Genes: MAGs_co_1157_fna1_36903_38264 or MAGs_co_1157_fna6_9766_11169

12. (S)-Methylmalonate semialdehyde:NAD+ oxidoreductase, EC 1.2.1.3, 1.1.1.70
   H2O + NAD + 3-Oxo-2-methylpropanoate ⇌ 2 H+ + NADH + Methylmalonate  (cytosol)
   Genes: MAGs_co_1157_fna6_9760_11157

13. Imidazole acetaldehyde:NAD+ oxidoreductase, EC 1.2.1.3, 1.1.1.70
   H2O + NAD + Imidazole acetaldehyde ⇌ 2 H+ + NADH + 4-Imidazoleacetate  (cytosol)
   Genes: MAGs_co_1157_fna6_9760_11157

14. 3alpha,7alpha-Dihydroxy-5beta-cholestan-26-al:NAD+ oxidoreductase, EC 1.2.1.3, 1.1.1.70
   H2O + NAD + 3alpha,7alpha-Dihydroxy-5beta-cholestan-26-al ⇌ 2 H+ + NADH + 3alpha,7alpha-Dihydroxy-5beta-cholestanate  (cytosol)
   Genes: MAGs_co_1157_fna6_9760_11157

15. 3,4-Dihydroxymandelaldehyde:NAD+ oxidoreductase, EC 1.2.1.5
   H2O + NAD + 3,4-Dihydroxymandelaldehyde ⇌ 2 H+ + NADH + Dihydroxymandelic acid  (cytosol)
   Genes: MAGs_co_1157_fna6_9766_11169

16. 3-Methoxy-4-hydroxyphenylglycolaldehyde:NAD+ oxidoreductase, EC 1.2.1.5
   H2O + NAD + 3-Methoxy-4-hydroxyphenylglycolaldehyde ⇌ 2 H+ + NADH + Vanillylmandelic acid  (cytosol)
   Genes: MAGs_co_1157_fna6_9766_11169

17. 5-Hydroxyindoleacetaldehyde:NAD+ oxidoreductase, EC 1.2.1.3, 1.1.1.70
   H2O + NAD + 5-Hydroxyindoleacetaldehyde ⇌ 2 H+ + NADH + 5-Hydroxyindoleacetate  (cytosol)
   Genes: MAGs_co_1157_fna6_9760_11157

18. N4-Acetylaminobutanal:NAD+ oxidoreductase, EC 1.2.1.3, 1.1.1.70
   H2O + NAD + N4-Acetylaminobutanal ⇌ 2 H+ + NADH + 4-Acetamidobutanoate  (cytosol)
   Genes: MAGs_co_1157_fna6_9760_11157

19. Chloroacetaldehyde:NAD+ oxidoreductase, EC 1.2.1.3, 1.1.1.70
   H2O + NAD + 2-Chloroethanal ⇌ 2 H+ + NADH + Chloroacetic acid  (cytosol)
   Genes: MAGs_co_1157_fna6_9760_11157

20. Aldehyde:NAD+ oxidoreductase, EC 1.2.1.3, 1.1.1.70
   H2O + NAD + Perillaldehyde ⇌ 2 H+ + NADH + Perillic acid  (cytosol)
   Genes: MAGs_co_1157_fna6_9760_11157

21. 1-octanal dehydrogenase (NAD+), EC 1.2.1.3, 1.1.1.70
   H2O + NAD + octanal ⇌ 2 H+ + NADH + octanoate  (cytosol)
   Genes: MAGs_co_1157_fna6_9760_11157

22. fatty aldehyde dehydrogenase, EC 1.2.1.3, 1.1.1.70
   H2O + NAD + 1-Octanal ⇌ 2 H+ + NADH + octanoate  (cytosol)
   Genes: MAGs_co_1157_fna6_9760_11157

23. 3-Butyn-1-al:NAD+ oxidoreductase, EC 1.2.1.3, 1.1.1.70
   H2O + NAD + 3-Butyn-1-al ⇌ 2 H+ + NADH + 3-Butynoate  (cytosol)
   Genes: MAGs_co_1157_fna6_9760_11157

Subsystem: hypotaurine degradation